Cardiolipin Biosynthesis CL(12:0/14:1(9Z)/18:0/28:1(9Z)) (PW006713)

Organism: Saccharomyces cerevisiae S288C
Source: YMDB

Proteins:
Probable 1-acyl-sn-glycerol-3-phosphate acyltransferase (SLC1, YDL052C, P33333); Glycerol-3-phosphate O-acyltransferase 1 (GPT1, YBL011W, P32784); Glycerol-3-phosphate O-acyltransferase 2 (GPT2, YKR067W, P36148); Lysophospholipid acyltransferase (ALE1, YOR175C, Q08548); CDP-diacylglycerol--glycerol-3-phosphate 3-phosphatidyltransferase (PGS1, YCL004W, P25578); Phosphatidate cytidylyltransferase (CDS1, YBR029C, P38221); Cardiolipin synthase (CRD1, YDL142C, Q07560); Lipase 5 (TGL5, YOR081C, Q12043); Lipase 4 (TGL4, YKR089C, P36165); Phosphatidylglycerophosphatase GEP4, mitochondrial (GEP4, YHR100C, P38812); Taz1p (N1NWI7); Cld1p (N1P9W4); Mitochondrial distribution and morphology protein 35 (MDM35, YKL053C-A, O60200); Mitochondrial distribution and morphology protein 10 (MDM10, YAL010C, P18409); Maintenance of mitochondrial morphology protein 1 (MMM1, YLL006W, P41800); Mitochondrial distribution and morphology protein 34 (MDM34, YGL219C, P53083); Phosphatidate cytidylyltransferase, mitochondrial (TAM41, YGR046W, P53230); Protein UPS1, mitochondrial (UPS1, YLR193C, Q05776); Lysophosphatidic acid:oleoyl-CoA acyltransferase 1 (LOA1, YPR139C, Q06508); Mitochondrial distribution and morphology protein 12 (MDM12, YOL009C, Q92328)

Metabolites:
Coenzyme A; Glycerol 3-phosphate; Pyrophosphate; LPA(16:0/0:0); Cytidine triphosphate; Palmityl-CoA; Dihydroxyacetone phosphate; Cytidine monophosphate; NADPH; NADP; hexadec-2-enoyl-CoA; palmitoyl-CoA; hydron; water; phosphate; PA(16:0/16:1(9Z)); CL(12:0/14:1(9Z)/18:0/28:1(9Z)); 1-MLCL(0:0/12:0/14:1(9Z)/18:0); 2-MLCL(12:0/14:1(9Z)/18:0/0:0); CDP-DG(12:0/14:1(9Z)); CDP-DG(18:0/28:1(9Z)); PA(12:0/14:1(9Z)); PGP(16:0/16:0); PG(16:0/16:0); Glycerone phosphate

Reactions of these enzymes among the pathway's metabolites:
1. PA(12:0/14:1(9Z)) + Hydrogen Ion + Cytidine triphosphate => Pyrophosphate + CDP-DG(12:0/14:1(9Z)); enzyme: Phosphatidate cytidylyltransferase (CDS1), Phosphatidate cytidylyltransferase, mitochondrial (TAM41)
2. CDP-DG(12:0/14:1(9Z)) + Glycerol 3-phosphate => PGP(16:0/16:0) + Hydrogen Ion + Cytidine monophosphate; enzyme: CDP-diacylglycerol--glycerol-3-phosphate 3-phosphatidyltransferase (PGS1)
3. PGP(16:0/16:0) + water => phosphate + PG(16:0/16:0); enzyme: Phosphatidylglycerophosphatase GEP4, mitochondrial (GEP4)
4. PG(16:0/16:0) + CDP-DG(18:0/28:1(9Z)) => Cytidine monophosphate + Hydrogen Ion + CL(12:0/14:1(9Z)/18:0/28:1(9Z)); enzyme: Cardiolipin synthase (CRD1)
5. CL(12:0/14:1(9Z)/18:0/28:1(9Z)) => 1-MLCL(0:0/12:0/14:1(9Z)/18:0); enzyme: Cld1p (N1P9W4)
6. 2-MLCL(12:0/14:1(9Z)/18:0/0:0) => CL(12:0/14:1(9Z)/18:0/28:1(9Z)); enzyme: Taz1p (N1NWI7)